KBase model GCF_001484065.1: Valine, leucine and isoleucine degradation
Organism: Pannonibacter phragmitetus
21 reactions and 33 genes.
The model file names no subsystems; reactions are grouped by the subsystem or pathway that their identifiers have in BiGG, VMH, KEGG or MetaCyc, so a group may be only a fragment of its pathway.

- ATP + Propionyl-CoA + H2CO3 ⇌ ADP + Phosphate + H+ + D-methylmalonyl-CoA in the cytosol. Propanoyl-CoA:carbon-dioxide ligase (ADP-forming) (EC 6.4.1.3), encoded by APZ00_RS21315 or APZ00_RS21465.
- L-methylmalonyl-CoA ⇌ D-methylmalonyl-CoA in the cytosol. Methylmalonyl-CoA epimerase (EC 5.1.99.1), encoded by APZ00_RS17580.
- NAD + 2-methyl-3-hydroxy-butyryl-CoA ⇌ NADH + H+ + 2-Methylacetoacetyl-CoA in the cytosol. (2S,3S)-3-hydroxy-2-methylbutanoyl-CoA:NAD+ oxidoreductase (EC 1.1.1.178, 1.1.1.35), encoded by APZ00_RS22395 and APZ00_RS05255 and APZ00_RS00370 and APZ00_RS11825 and APZ00_RS12895.
- Acetyl-CoA + Propionyl-CoA ⇌ CoA + 2-Methylacetoacetyl-CoA in the cytosol. acetyl-CoA:propanoyl-CoA 2-C-acetyltransferase (EC 2.3.1.16, 2.3.1.9), encoded by APZ00_RS00365 and APZ00_RS01820 and APZ00_RS07165.
- Dihydrolipoamide + Isobutyryl-CoA ⇌ CoA + S-(2-Methylpropionyl)-dihydrolipoamide in the cytosol. 2-methylpropanoyl-CoA:enzyme N6-(dihydrolipoyl)lysine S-(2-methylpropanoyl)transferase (EC 2.3.1.168), encoded by APZ00_RS04665.
- HMG-CoA ⇌ H2O + 3-Methylglutaconyl-CoA in the cytosol. (S)-3-Hydroxy-3-methylglutaryl-CoA hydro-lyase (trans-3-methylglutaconyl-CoA-forming) (EC 4.2.1.18), encoded by APZ00_RS07995.
- ATP + H2CO3 + Dimethylacryloyl-CoA ⇌ ADP + Phosphate + H+ + 3-Methylglutaconyl-CoA in the cytosol. 3-Methylcrotonoyl-CoA:carbon-dioxide ligase (ADP-forming) (EC 6.4.1.4), encoded by APZ00_RS08010 or APZ00_RS08020.
- 2-Oxoglutarate + L-Isoleucine ⇌ L-Glutamate + 3MOP in the cytosol. L-Isoleucine:2-oxoglutarate aminotransferase (EC 2.6.1.42), encoded by APZ00_RS23495 and APZ00_RS13550.
- 2-Oxoglutarate + L-Valine ⇌ L-Glutamate + 3-Methyl-2-oxobutanoate in the cytosol. L-Valine:2-oxoglutarate aminotransferase (EC 2.6.1.42, 2.6.1.6), encoded by APZ00_RS23495 and APZ00_RS13550.
- 2-Oxoglutarate + L-Leucine ⇌ L-Glutamate + 4MOP in the cytosol. L-Leucine:2-oxoglutarate aminotransferase (EC 2.6.1.42, 2.6.1.6, 2.6.1.67), encoded by APZ00_RS23495 and APZ00_RS13550.
- H2O + NAD + L-Leucine ⇌ NADH + NH3 + H+ + 4MOP in the cytosol. L-leucine:NAD+ oxidoreductase(deaminating) (EC 1.4.1.9), encoded by APZ00_RS09050.
- H2O + NAD + L-Valine ⇌ NADH + NH3 + H+ + 3-Methyl-2-oxobutanoate in the cytosol. L-Valine:NAD+ oxidoreductase(deaminating) (EC 1.4.1.-, 1.4.1.23, 1.4.1.9), encoded by APZ00_RS09050.
- H2O + Methacrylyl-CoA ⇌ (S)-3-Hydroxyisobutyryl-CoA in the cytosol. (S)-3-Hydroxyisobutyryl-CoA hydro-lyase (EC 4.2.1.17), encoded by APZ00_RS16355 and APZ00_RS22275 and APZ00_RS11865 and APZ00_RS16295 and APZ00_RS03860 and APZ00_RS06240 and APZ00_RS11825 and APZ00_RS00585 and APZ00_RS12895 and APZ00_RS05265.
- H2O + (S)-3-Hydroxyisobutyryl-CoA → CoA + H+ + 3-Hydroxyisobutyrate in the cytosol. (S)-3-Hydroxyisobutyryl-CoA hydrolase (EC 3.1.2.4), encoded by APZ00_RS22075.
- 2-methyl-3-hydroxy-butyryl-CoA ⇌ H2O + Tiglyl-CoA in the cytosol. (2S,3S)-3-Hydroxy-2-methylbutanoyl-CoA hydro-liase (EC 4.2.1.17), encoded by (APZ00_RS16355 and APZ00_RS22275 and APZ00_RS16295 and APZ00_RS03860 and APZ00_RS11865 and APZ00_RS06240 and APZ00_RS11825 and APZ00_RS00585 and APZ00_RS12895 and APZ00_RS05265) or APZ00_RS00370.
- FADH2 + Tiglyl-CoA → FAD + H+ + 2-Methylbutyryl-CoA in the cytosol. Branched-chain acyl-CoA dehydrogenase (EC 1.3.99.12), encoded by APZ00_RS22080.
- Dihydrolipoamide + 2-Methylbutyryl-CoA ⇌ CoA + S-(2-Methylbutanoyl)-dihydrolipoamide-E in the cytosol. (S)-2-methylbutanoyl-CoA:enzyme N6-(dihydrolipoyl)lysine S-(2-methylbutanoyl)transferase (EC 2.3.1.168), encoded by APZ00_RS04665.
- FADH2 + Dimethylacryloyl-CoA → FAD + H+ + Isovaleryl-CoA in the cytosol. 3-Methylbutanoyl-CoA:(acceptor) 2,3-oxidoreductase (EC 1.3.8.4, 1.3.99.10, 1.3.99.3), encoded by APZ00_RS21155.
- Dihydrolipoamide + Isovaleryl-CoA ⇌ CoA + S-(3-Methylbutanoyl)-dihydrolipoamide-E in the cytosol. 3-methylbutanoyl-CoA:enzyme N6-(dihydrolipoyl)lysine S-(3-methylbutanoyl)transferase (EC 2.3.1.168), encoded by APZ00_RS04665.
- L-Alanine + 3-Oxo-2-methylpropanoate ⇌ Pyruvate + L-3-Amino-isobutyrate in the cytosol. L-Alanine:3-oxopropanoate aminotransferase (EC 2.6.1.18), encoded by APZ00_RS18230 and APZ00_RS24820 and APZ00_RS01780.
- L-methylmalonyl-CoA ⇌ Succinyl-CoA in the cytosol. (R)-Methylmalonyl-CoA CoA-carbonylmutase (EC 5.4.99.2), encoded by APZ00_RS23580.

Genes: APZ00_RS22075, APZ00_RS22080, APZ00_RS21315, APZ00_RS21465, APZ00_RS22395, APZ00_RS05255, APZ00_RS00370, APZ00_RS11825, APZ00_RS12895, APZ00_RS04665, APZ00_RS07995, APZ00_RS23495, APZ00_RS13550, APZ00_RS09050, APZ00_RS16355, APZ00_RS22275, APZ00_RS11865, APZ00_RS16295, APZ00_RS03860, APZ00_RS06240, APZ00_RS00585, APZ00_RS05265, APZ00_RS17580, APZ00_RS21155, APZ00_RS18230, APZ00_RS24820, APZ00_RS01780, APZ00_RS23580, APZ00_RS08010, APZ00_RS08020, APZ00_RS00365, APZ00_RS01820, APZ00_RS07165